Beta oxidation of odd-chain fatty acids (mitochondrial) in an organism that the file does not name
Subsystem of ecMouseGEM (ecModels, model), a genome-scale metabolic model of an organism that the file does not name. It holds 64 reactions and 12 genes.

1. MA-R03396
   (10Z)-heptadecenoyl-CoA + 7 CoA + 6 FAD + 7 H2O + 7 NAD+ → 7 acetyl-CoA + 6 FADH2 + 7 H+ + 7 NADH + propanoyl-CoA  (mitochondria)

2. MA-R03397
   9-heptadecenoyl-CoA + 7 CoA + 6 FAD + 7 H2O + 7 NAD+ → 7 acetyl-CoA + 6 FADH2 + 7 H+ + 7 NADH + propanoyl-CoA  (mitochondria)

3. (arm) (arm_MA-R03170)
   FAD + heneicosanoyl-CoA → pmet_MA-R03170  (mitochondria)
   Genes: Acad9 or Acadl or Acadm or Acadvl

4. (No1) (MA-R03170No1)
   6.825e-06 prot_Q8JZN5 [cytosol] + pmet_MA-R03170 [mitochondria] → (2E)-heneicosenoyl-CoA [mitochondria] + FADH2 [mitochondria]
   Genes: Acad9

5. (No1) (MA-R03171No1)
   (2E)-heneicosenoyl-CoA [mitochondria] + H2O [mitochondria] + 4.9017e-08 prot_Q8BH95 [cytosol] + 4.9017e-08 prot_Q8BMS1 [cytosol] + 4.9017e-08 prot_Q9DBM2 [cytosol] → 3-hydroxyheneicosanoyl-CoA [mitochondria]
   Genes: Echs1 and Ehhadh and Hadha

6. (No1) (MA-R03172No1)
   3-hydroxyheneicosanoyl-CoA [mitochondria] + NAD+ [mitochondria] + 1.5288e-07 prot_Q8BMS1 [cytosol] + 1.5288e-07 prot_O08756 [cytosol] + 1.5288e-07 prot_Q61425 [cytosol] → 3-oxoheneicosanoyl-CoA [mitochondria] + H+ [mitochondria] + NADH [mitochondria]
   Genes: Hadh and Hadha and Hsd17b10

7. (No1) (MA-R03173No1)
   3-oxoheneicosanoyl-CoA [mitochondria] + CoA [mitochondria] + 1.8769e-05 prot_Q8BMS1 [cytosol] + 1.8769e-05 prot_Q8BWT1 [cytosol] + 1.8769e-05 prot_Q99JY0 [cytosol] → acetyl-CoA [mitochondria] + nonadecanoyl-CoA [mitochondria]
   Genes: Acaa2 and Hadha and Hadhb

8. (arm) (arm_MA-R03174)
   FAD + nonadecanoyl-CoA → pmet_MA-R03174  (mitochondria)
   Genes: Acad9 or Acadl or Acadm or Acadvl

9. (No1) (MA-R03174No1)
   6.825e-06 prot_Q8JZN5 [cytosol] + pmet_MA-R03174 [mitochondria] → (2E)-nonadecenoyl-CoA [mitochondria] + FADH2 [mitochondria]
   Genes: Acad9

10. (No1) (MA-R03175No1)
   (2E)-nonadecenoyl-CoA [mitochondria] + H2O [mitochondria] + 4.9017e-08 prot_Q8BH95 [cytosol] + 4.9017e-08 prot_Q8BMS1 [cytosol] + 4.9017e-08 prot_Q9DBM2 [cytosol] → 3-hydroxynonadecanoyl-CoA [mitochondria]
   Genes: Echs1 and Ehhadh and Hadha

11. (No1) (MA-R03176No1)
   3-hydroxynonadecanoyl-CoA [mitochondria] + NAD+ [mitochondria] + 1.5288e-07 prot_Q8BMS1 [cytosol] + 1.5288e-07 prot_O08756 [cytosol] + 1.5288e-07 prot_Q61425 [cytosol] → 3-oxononadecanoyl-CoA [mitochondria] + H+ [mitochondria] + NADH [mitochondria]
   Genes: Hadh and Hadha and Hsd17b10

12. (No1) (MA-R03177No1)
   3-oxononadecanoyl-CoA [mitochondria] + CoA [mitochondria] + 1.8769e-05 prot_Q8BMS1 [cytosol] + 1.8769e-05 prot_Q8BWT1 [cytosol] + 1.8769e-05 prot_Q99JY0 [cytosol] → acetyl-CoA [mitochondria] + heptadecanoyl-CoA [mitochondria]
   Genes: Acaa2 and Hadha and Hadhb

13. (arm) (arm_MA-R03178)
   FAD + heptadecanoyl-CoA → pmet_MA-R03178  (mitochondria)
   Genes: Acad9 or Acadl or Acadm or Acadvl

14. (No1) (MA-R03178No1)
   6.825e-06 prot_Q8JZN5 [cytosol] + pmet_MA-R03178 [mitochondria] → (2E)-heptadecenoyl-CoA [mitochondria] + FADH2 [mitochondria]
   Genes: Acad9

15. (No1) (MA-R03179No1)
   (2E)-heptadecenoyl-CoA [mitochondria] + H2O [mitochondria] + 4.9017e-08 prot_Q8BH95 [cytosol] + 4.9017e-08 prot_Q8BMS1 [cytosol] + 4.9017e-08 prot_Q9DBM2 [cytosol] → 3-hydroxyheptadecanoyl-CoA [mitochondria]
   Genes: Echs1 and Ehhadh and Hadha

16. (No1) (MA-R03180No1)
   3-hydroxyheptadecanoyl-CoA [mitochondria] + NAD+ [mitochondria] + 1.5288e-07 prot_Q8BMS1 [cytosol] + 1.5288e-07 prot_O08756 [cytosol] + 1.5288e-07 prot_Q61425 [cytosol] → 3-oxoheptadecanoyl-CoA [mitochondria] + H+ [mitochondria] + NADH [mitochondria]
   Genes: Hadh and Hadha and Hsd17b10

17. (No1) (MA-R03181No1)
   3-oxoheptadecanoyl-CoA [mitochondria] + CoA [mitochondria] + 1.8769e-05 prot_Q8BMS1 [cytosol] + 1.8769e-05 prot_Q8BWT1 [cytosol] + 1.8769e-05 prot_Q99JY0 [cytosol] → acetyl-CoA [mitochondria] + pentadecanoyl-CoA [mitochondria]
   Genes: Acaa2 and Hadha and Hadhb

18. (arm) (arm_MA-R03182)
   FAD + pentadecanoyl-CoA → pmet_MA-R03182  (mitochondria)
   Genes: Acad9 or Acadl or Acadm or Acadvl

19. (No1) (MA-R03182No1)
   6.825e-06 prot_Q8JZN5 [cytosol] + pmet_MA-R03182 [mitochondria] → (2E)-pentadecenoyl-CoA [mitochondria] + FADH2 [mitochondria]
   Genes: Acad9

20. (No1) (MA-R03183No1)
   (2E)-pentadecenoyl-CoA [mitochondria] + H2O [mitochondria] + 4.9017e-08 prot_Q8BH95 [cytosol] + 4.9017e-08 prot_Q8BMS1 [cytosol] + 4.9017e-08 prot_Q9DBM2 [cytosol] → 3-hydroxypentadecanoyl-CoA [mitochondria]
   Genes: Echs1 and Ehhadh and Hadha

21. (No1) (MA-R03184No1)
   3-hydroxypentadecanoyl-CoA [mitochondria] + NAD+ [mitochondria] + 1.5288e-07 prot_Q8BMS1 [cytosol] + 1.5288e-07 prot_O08756 [cytosol] + 1.5288e-07 prot_Q61425 [cytosol] → 3-oxopentadecanoyl-CoA [mitochondria] + H+ [mitochondria] + NADH [mitochondria]
   Genes: Hadh and Hadha and Hsd17b10

22. (No1) (MA-R03185No1)
   3-oxopentadecanoyl-CoA [mitochondria] + CoA [mitochondria] + 1.8769e-05 prot_Q8BMS1 [cytosol] + 1.8769e-05 prot_Q8BWT1 [cytosol] + 1.8769e-05 prot_Q99JY0 [cytosol] → acetyl-CoA [mitochondria] + tridecanoyl-CoA [mitochondria]
   Genes: Acaa2 and Hadha and Hadhb

23. (arm) (arm_MA-R03186)
   FAD + tridecanoyl-CoA → pmet_MA-R03186  (mitochondria)
   Genes: Acad9 or Acadl or Acadm or Acadvl

24. (No1) (MA-R03186No1)
   6.825e-06 prot_Q8JZN5 [cytosol] + pmet_MA-R03186 [mitochondria] → (2E)-tridecenoyl-CoA [mitochondria] + FADH2 [mitochondria]
   Genes: Acad9

25. (No1) (MA-R03187No1)
   (2E)-tridecenoyl-CoA [mitochondria] + H2O [mitochondria] + 4.9017e-08 prot_Q8BH95 [cytosol] + 4.9017e-08 prot_Q8BMS1 [cytosol] + 4.9017e-08 prot_Q9DBM2 [cytosol] → 3-hydroxytridecanoyl-CoA [mitochondria]
   Genes: Echs1 and Ehhadh and Hadha

26. (No1) (MA-R03188No1)
   3-hydroxytridecanoyl-CoA [mitochondria] + NAD+ [mitochondria] + 1.5288e-07 prot_Q8BMS1 [cytosol] + 1.5288e-07 prot_O08756 [cytosol] + 1.5288e-07 prot_Q61425 [cytosol] → 3-oxotridecanoyl-CoA [mitochondria] + H+ [mitochondria] + NADH [mitochondria]
   Genes: Hadh and Hadha and Hsd17b10

27. (No1) (MA-R03189No1)
   3-oxotridecanoyl-CoA [mitochondria] + CoA [mitochondria] + 1.8769e-05 prot_Q8BMS1 [cytosol] + 1.8769e-05 prot_Q8BWT1 [cytosol] + 1.8769e-05 prot_Q99JY0 [cytosol] → acetyl-CoA [mitochondria] + undecanoyl-CoA [mitochondria]
   Genes: Acaa2 and Hadha and Hadhb

28. (arm) (arm_MA-R03190)
   FAD + undecanoyl-CoA → pmet_MA-R03190  (mitochondria)
   Genes: Acad9 or Acadm

29. (No1) (MA-R03190No1)
   6.825e-06 prot_Q8JZN5 [cytosol] + pmet_MA-R03190 [mitochondria] → (2E)-undecenoyl-CoA [mitochondria] + FADH2 [mitochondria]
   Genes: Acad9

30. (No1) (MA-R03191No1)
   (2E)-undecenoyl-CoA [mitochondria] + H2O [mitochondria] + 4.9017e-08 prot_Q8BH95 [cytosol] + 4.9017e-08 prot_Q8BMS1 [cytosol] + 4.9017e-08 prot_Q9DBM2 [cytosol] → 3-hydroxyundecanoyl-CoA [mitochondria]
   Genes: Echs1 and Ehhadh and Hadha

31. (No1) (MA-R03192No1)
   3-hydroxyundecanoyl-CoA [mitochondria] + NAD+ [mitochondria] + 1.5288e-07 prot_Q8BMS1 [cytosol] + 1.5288e-07 prot_O08756 [cytosol] + 1.5288e-07 prot_Q61425 [cytosol] → 3-oxoundecanoyl-CoA [mitochondria] + H+ [mitochondria] + NADH [mitochondria]
   Genes: Hadh and Hadha and Hsd17b10

32. (No1) (MA-R03193No1)
   3-oxoundecanoyl-CoA [mitochondria] + CoA [mitochondria] + 1.8769e-05 prot_Q8BMS1 [cytosol] + 1.8769e-05 prot_Q8BWT1 [cytosol] + 1.8769e-05 prot_Q99JY0 [cytosol] → acetyl-CoA [mitochondria] + nonanoyl-CoA [mitochondria]
   Genes: Acaa2 and Hadha and Hadhb

33. (arm) (arm_MA-R03194)
   FAD + nonanoyl-CoA → pmet_MA-R03194  (mitochondria)
   Genes: Acad9 or Acadm

34. (No1) (MA-R03194No1)
   6.825e-06 prot_Q8JZN5 [cytosol] + pmet_MA-R03194 [mitochondria] → (2E)-nonenoyl-CoA [mitochondria] + FADH2 [mitochondria]
   Genes: Acad9

35. (No1) (MA-R03195No1)
   (2E)-nonenoyl-CoA [mitochondria] + H2O [mitochondria] + 4.9017e-08 prot_Q8BH95 [cytosol] + 4.9017e-08 prot_Q8BMS1 [cytosol] + 4.9017e-08 prot_Q9DBM2 [cytosol] → 3-hydroxynonanoyl-CoA [mitochondria]
   Genes: Echs1 and Ehhadh and Hadha

36. (No1) (MA-R03196No1)
   3-hydroxynonanoyl-CoA [mitochondria] + NAD+ [mitochondria] + 1.5288e-07 prot_Q8BMS1 [cytosol] + 1.5288e-07 prot_O08756 [cytosol] + 1.5288e-07 prot_Q61425 [cytosol] → 3-oxononanoyl-CoA [mitochondria] + H+ [mitochondria] + NADH [mitochondria]
   Genes: Hadh and Hadha and Hsd17b10

37. (No1) (MA-R03197No1)
   3-oxononanoyl-CoA [mitochondria] + CoA [mitochondria] + 1.8769e-05 prot_Q8BMS1 [cytosol] + 1.8769e-05 prot_Q8BWT1 [cytosol] + 1.8769e-05 prot_Q99JY0 [cytosol] → acetyl-CoA [mitochondria] + heptanoyl-CoA [mitochondria]
   Genes: Acaa2 and Hadha and Hadhb

38. (arm) (arm_MA-R03198)
   FAD + heptanoyl-CoA → pmet_MA-R03198  (mitochondria)
   Genes: Acad9 or Acadm

39. (No1) (MA-R03198No1)
   0.0011111 prot_Q8JZN5 [cytosol] + pmet_MA-R03198 [mitochondria] → (2E)-heptenoyl-CoA [mitochondria] + FADH2 [mitochondria]
   Genes: Acad9

40. (No1) (MA-R03199No1)
   (2E)-heptenoyl-CoA [mitochondria] + H2O [mitochondria] + 4.9017e-08 prot_Q8BH95 [cytosol] + 4.9017e-08 prot_Q8BMS1 [cytosol] + 4.9017e-08 prot_Q9DBM2 [cytosol] → 3-hydroxyheptanoyl-CoA [mitochondria]
   Genes: Echs1 and Ehhadh and Hadha

41. (No1) (MA-R03200No1)
   3-hydroxyheptanoyl-CoA [mitochondria] + NAD+ [mitochondria] + 1.5288e-07 prot_Q8BMS1 [cytosol] + 1.5288e-07 prot_O08756 [cytosol] + 1.5288e-07 prot_Q61425 [cytosol] → 3-oxoheptanoyl-CoA [mitochondria] + H+ [mitochondria] + NADH [mitochondria]
   Genes: Hadh and Hadha and Hsd17b10

42. (No1) (MA-R03201No1)
   3-oxoheptanoyl-CoA [mitochondria] + CoA [mitochondria] + 1.8769e-05 prot_Q8BMS1 [cytosol] + 1.8769e-05 prot_Q8BWT1 [cytosol] + 1.8769e-05 prot_Q99JY0 [cytosol] → acetyl-CoA [mitochondria] + pentanoyl-CoA [mitochondria]
   Genes: Acaa2 and Hadha and Hadhb

43. (No1) (MA-R03202No1)
   FAD [mitochondria] + pentanoyl-CoA [mitochondria] + 1.1338e-05 prot_Q9DBL1 [cytosol] → (2E)-pentenoyl-CoA [mitochondria] + FADH2 [mitochondria]
   Genes: Acadsb

44. (No1) (MA-R03203No1)
   (2E)-pentenoyl-CoA [mitochondria] + H2O [mitochondria] + 4.9017e-08 prot_Q8BH95 [cytosol] + 4.9017e-08 prot_Q8BMS1 [cytosol] + 4.9017e-08 prot_Q9DBM2 [cytosol] → 3-hydroxypentanoyl-CoA [mitochondria]
   Genes: Echs1 and Ehhadh and Hadha

45. (No1) (MA-R03204No1)
   3-hydroxypentanoyl-CoA [mitochondria] + NAD+ [mitochondria] + 1.5288e-07 prot_Q8BMS1 [cytosol] + 1.5288e-07 prot_O08756 [cytosol] + 1.5288e-07 prot_Q61425 [cytosol] → 3-oxopentanoyl-CoA [mitochondria] + H+ [mitochondria] + NADH [mitochondria]
   Genes: Hadh and Hadha and Hsd17b10

46. (No1) (MA-R03205No1)
   3-oxopentanoyl-CoA [mitochondria] + CoA [mitochondria] + 1.8769e-05 prot_Q8BMS1 [cytosol] + 1.8769e-05 prot_Q8BWT1 [cytosol] + 1.8769e-05 prot_Q99JY0 [cytosol] → acetyl-CoA [mitochondria] + propanoyl-CoA [mitochondria]
   Genes: Acaa2 and Hadha and Hadhb

47. (No2) (MA-R03198No2)
   7.7809e-06 prot_P45952 [cytosol] + pmet_MA-R03198 [mitochondria] → (2E)-heptenoyl-CoA [mitochondria] + FADH2 [mitochondria]
   Genes: Acadm

48. (No2) (MA-R03194No2)
   7.7809e-06 prot_P45952 [cytosol] + pmet_MA-R03194 [mitochondria] → (2E)-nonenoyl-CoA [mitochondria] + FADH2 [mitochondria]
   Genes: Acadm

49. (No2) (MA-R03190No2)
   7.7809e-06 prot_P45952 [cytosol] + pmet_MA-R03190 [mitochondria] → (2E)-undecenoyl-CoA [mitochondria] + FADH2 [mitochondria]
   Genes: Acadm

50. (No2) (MA-R03186No2)
   5.144e-05 prot_P51174 [cytosol] + pmet_MA-R03186 [mitochondria] → (2E)-tridecenoyl-CoA [mitochondria] + FADH2 [mitochondria]
   Genes: Acadl

51. (No3) (MA-R03186No3)
   7.7809e-06 prot_P45952 [cytosol] + pmet_MA-R03186 [mitochondria] → (2E)-tridecenoyl-CoA [mitochondria] + FADH2 [mitochondria]
   Genes: Acadm

52. (No4) (MA-R03186No4)
   6.825e-06 prot_P50544 [cytosol] + pmet_MA-R03186 [mitochondria] → (2E)-tridecenoyl-CoA [mitochondria] + FADH2 [mitochondria]
   Genes: Acadvl

53. (No2) (MA-R03182No2)
   5.144e-05 prot_P51174 [cytosol] + pmet_MA-R03182 [mitochondria] → (2E)-pentadecenoyl-CoA [mitochondria] + FADH2 [mitochondria]
   Genes: Acadl

54. (No3) (MA-R03182No3)
   7.7809e-06 prot_P45952 [cytosol] + pmet_MA-R03182 [mitochondria] → (2E)-pentadecenoyl-CoA [mitochondria] + FADH2 [mitochondria]
   Genes: Acadm

55. (No4) (MA-R03182No4)
   6.825e-06 prot_P50544 [cytosol] + pmet_MA-R03182 [mitochondria] → (2E)-pentadecenoyl-CoA [mitochondria] + FADH2 [mitochondria]
   Genes: Acadvl

56. (No2) (MA-R03178No2)
   5.144e-05 prot_P51174 [cytosol] + pmet_MA-R03178 [mitochondria] → (2E)-heptadecenoyl-CoA [mitochondria] + FADH2 [mitochondria]
   Genes: Acadl

57. (No3) (MA-R03178No3)
   7.7809e-06 prot_P45952 [cytosol] + pmet_MA-R03178 [mitochondria] → (2E)-heptadecenoyl-CoA [mitochondria] + FADH2 [mitochondria]
   Genes: Acadm

58. (No4) (MA-R03178No4)
   6.825e-06 prot_P50544 [cytosol] + pmet_MA-R03178 [mitochondria] → (2E)-heptadecenoyl-CoA [mitochondria] + FADH2 [mitochondria]
   Genes: Acadvl

59. (No2) (MA-R03174No2)
   5.144e-05 prot_P51174 [cytosol] + pmet_MA-R03174 [mitochondria] → (2E)-nonadecenoyl-CoA [mitochondria] + FADH2 [mitochondria]
   Genes: Acadl

60. (No3) (MA-R03174No3)
   7.7809e-06 prot_P45952 [cytosol] + pmet_MA-R03174 [mitochondria] → (2E)-nonadecenoyl-CoA [mitochondria] + FADH2 [mitochondria]
   Genes: Acadm

61. (No4) (MA-R03174No4)
   6.825e-06 prot_P50544 [cytosol] + pmet_MA-R03174 [mitochondria] → (2E)-nonadecenoyl-CoA [mitochondria] + FADH2 [mitochondria]
   Genes: Acadvl

62. (No2) (MA-R03170No2)
   5.144e-05 prot_P51174 [cytosol] + pmet_MA-R03170 [mitochondria] → (2E)-heneicosenoyl-CoA [mitochondria] + FADH2 [mitochondria]
   Genes: Acadl

63. (No3) (MA-R03170No3)
   7.7809e-06 prot_P45952 [cytosol] + pmet_MA-R03170 [mitochondria] → (2E)-heneicosenoyl-CoA [mitochondria] + FADH2 [mitochondria]
   Genes: Acadm

64. (No4) (MA-R03170No4)
   6.825e-06 prot_P50544 [cytosol] + pmet_MA-R03170 [mitochondria] → (2E)-heneicosenoyl-CoA [mitochondria] + FADH2 [mitochondria]
   Genes: Acadvl